One subsystem of bin1.fa_assembly.RAST.mdl (vicru93/Community-scale-metabolic-modelling-in-AD), a genome-scale metabolic model of an organism or community that the file does not name: 15 reactions and 46 genes.
The model file names no subsystems; reactions are grouped by the subsystem or pathway that their identifiers have in BiGG, VMH, KEGG or MetaCyc, so a group may be only a fragment of its pathway.

- ADPglucose + glycogen(n-1) <-> ADP + Glycogen in the cytosol. glycogen synthase (ADPGlc) (EC 2.4.1.21), encoded by bin1.fa_assembly.RAST.CDS.1318 and bin1.fa_assembly.RAST.CDS.1318_mRNA. MetaNetX MNXR135832.
- CoA + S-Acetyldihydrolipoamide -> Acetyl-CoA + Dihydrolipoamide in the cytosol. acetyl-CoA:enzyme N6-(dihydrolipoyl)lysine S-acetyltransferase (EC 2.3.1.12), encoded by bin1.fa_assembly.RAST.CDS.160 and bin1.fa_assembly.RAST.CDS.160_mRNA. KEGG R02569; MetaNetX MNXR107584, MNXR102430.
- ADP + Phosphate + Acetyl-CoA -> ATP + CoA + Acetate in the cytosol. Acetate:CoA ligase (ADP-forming) (EC 6.2.1.13), encoded by bin1.fa_assembly.RAST.CDS.1449_mRNA and bin1.fa_assembly.RAST.CDS.466_mRNA and bin1.fa_assembly.RAST.CDS.466 and bin1.fa_assembly.RAST.CDS.1279_mRNA and bin1.fa_assembly.RAST.CDS.1279 and bin1.fa_assembly.RAST.CDS.1449. Rhea 15084; KEGG R00229; MetaNetX MNXR106436.
- ATP + CoA + Acetate -> PPi + AMP + Acetyl-CoA + H+ in the cytosol. Acetate:CoA ligase (AMP-forming) (EC 6.2.1.1), encoded by bin1.fa_assembly.RAST.CDS.1493_mRNA and bin1.fa_assembly.RAST.CDS.1493. Rhea 23179; KEGG R00235; MetaNetX MNXR95413.
- 2-Phospho-D-glycerate <-> 3-Phosphoglycerate in the cytosol. 2-Phospho-D-glycerate 2,3-phosphomutase (EC 5.4.2.1, 5.4.2.12, 5.4.2.11), encoded by bin1.fa_assembly.RAST.CDS.1848 and bin1.fa_assembly.RAST.CDS.1848_mRNA. Rhea 15904; KEGG R01518; MetaNetX MNXR102547, MNXR133115.
- ATP + 3-Phosphoglycerate <-> ADP + 1,3-Bisphospho-D-glycerate in the cytosol. ATP:3-phospho-D-glycerate 1-phosphotransferase (EC 2.7.2.3), encoded by bin1.fa_assembly.RAST.CDS.1005 and bin1.fa_assembly.RAST.CDS.1759 and bin1.fa_assembly.RAST.CDS.96_mRNA and bin1.fa_assembly.RAST.CDS.1759_mRNA and bin1.fa_assembly.RAST.CDS.96 and bin1.fa_assembly.RAST.CDS.1005_mRNA. Rhea 14804; KEGG R01512; MetaNetX MNXR102538, MNXR141087.
- NAD + Phosphate + Glyceraldehyde3-phosphate <-> NADH + H+ + 1,3-Bisphospho-D-glycerate in the cytosol. D-Glyceraldehyde-3-phosphate:NAD+ oxidoreductase(phosphorylating) (EC 1.2.1.12, 1.2.1.59), encoded by bin1.fa_assembly.RAST.CDS.1004 and bin1.fa_assembly.RAST.CDS.1004_mRNA. Rhea 10303; KEGG R01061; MetaNetX MNXR100040.
- NADPH + H+ + 1,3-Bisphospho-D-glycerate -> NADP + Phosphate + Glyceraldehyde3-phosphate in the cytosol. D-Glyceraldehyde-3-phosphate:NADP+ oxidoreductase(phosphorylating) (EC 1.2.1.13, 1.2.1.59), encoded by bin1.fa_assembly.RAST.CDS.1004 and bin1.fa_assembly.RAST.CDS.1004_mRNA. Rhea 10298; KEGG R01063; MetaNetX MNXR100041.
- Glyceraldehyde3-phosphate <-> Glycerone-phosphate in the cytosol. D-glyceraldehyde-3-phosphate aldose-ketose-isomerase (EC 5.3.1.1), encoded by bin1.fa_assembly.RAST.CDS.968_mRNA and bin1.fa_assembly.RAST.CDS.1858 and bin1.fa_assembly.RAST.CDS.1858_mRNA and bin1.fa_assembly.RAST.CDS.968. Rhea 18588; KEGG R01015; MetaNetX MNXR104918.
- NAD + Ethanol <-> NADH + H+ + Acetaldehyde in the cytosol. Ethanol:NAD+ oxidoreductase (EC 1.1.1.71, 1.1.1.1), encoded by bin1.fa_assembly.RAST.CDS.1489_mRNA and bin1.fa_assembly.RAST.CDS.1489 and bin1.fa_assembly.RAST.CDS.1132. Rhea 25293; KEGG R00754; MetaNetX MNXR95725.
- Pyruvate + TPP + H+ -> CO2 + 2-Hydroxyethyl-ThPP in the cytosol. pyruvate:thiamin diphosphate acetaldehydetransferase (decarboxylating) (EC 1.2.4.1, 4.1.1.1, 2.2.1.6), encoded by bin1.fa_assembly.RAST.CDS.553 and bin1.fa_assembly.RAST.CDS.553_mRNA. KEGG R00014; MetaNetX MNXR102428.
- 2-Phospho-D-glycerate <-> H2O + Phosphoenolpyruvate in the cytosol. 2-phospho-D-glycerate hydro-lyase (phosphoenolpyruvate-forming) (EC 4.2.1.11), encoded by bin1.fa_assembly.RAST.CDS.1588 and bin1.fa_assembly.RAST.CDS.1311 and bin1.fa_assembly.RAST.CDS.1588_mRNA and bin1.fa_assembly.RAST.CDS.1311_mRNA. Rhea 10167; KEGG R00658; MetaNetX MNXR97932.
- D-glucose-6-phosphate <-> D-fructose-6-phosphate in the cytosol. D-glucose-6-phosphate aldose-ketose-isomerase (EC 5.3.1.9), encoded by bin1.fa_assembly.RAST.CDS.1075 or bin1.fa_assembly.RAST.CDS.1076 or (bin1.fa_assembly.RAST.CDS.681 and bin1.fa_assembly.RAST.CDS.681_mRNA). KEGG R00771; MetaNetX MNXR138699.
- CoA + Pyruvate + 2 Oxidizedferredoxin -> CO2 + Acetyl-CoA + H+ + 2 Reducedferredoxin in the cytosol. pyruvate:ferredoxin 2-oxidoreductase (CoA-acetylating) (EC 1.2.7.1, 1.2.7.-), encoded by (bin1.fa_assembly.RAST.CDS.1999 and bin1.fa_assembly.RAST.CDS.2003_mRNA and bin1.fa_assembly.RAST.CDS.1999_mRNA and bin1.fa_assembly.RAST.CDS.2003 and bin1.fa_assembly.RAST.CDS.2001_mRNA and bin1.fa_assembly.RAST.CDS.2001) or bin1.fa_assembly.RAST.CDS.438. KEGG R01196; MetaNetX MNXR103066.
- D-glucose-6-phosphate -> Glucose-1-phosphate in the cytosol. alpha-D-Glucose 1-phosphate 1,6-phosphomutase (EC 5.4.2.2, 5.4.2.5), no gene assigned. Rhea 23539; KEGG R00959, R08639; MetaNetX MNXR102528, MNXR140129.

Subsystem: Glycolysis / Gluconeogenesis